# Cardiolipin Biosynthesis CL(a-13:0/i-14:0/17:0/i-24:0) (PW522886)

Organism: Mus musculus
Category: Metabolic
Propagated by homology from PW397011

## Description
Cardiolipin (CL) is an important component of the inner mitochondrial membrane where it constitutes about 20% of the total lipid composition. It is essential for the optimal function of numerous enzymes that are involved in mitochondrial energy metabolism (Wikipedia). Cardiolipin biosynthesis occurs mainly in the mitochondria, but there also exists an alternative synthesis route for CDP-diacylglycerol that takes place in the endoplasmic reticulum. This second route may supplement this pathway. All membrane-localized enzymes are coloured dark green in the image. First, dihydroxyacetone phosphate (or glycerone phosphate) from glycolysis is used by the cytosolic enzyme glycerol-3-phosphate dehydrogenase [NAD(+)] to synthesize sn-glycerol 3-phosphate. Second, the mitochondrial outer membrane enzyme glycerol-3-phosphate acyltransferase esterifies an acyl-group to the sn-1 position of sn-glycerol 3-phosphate to form 1-acyl-sn-glycerol 3-phosphate (lysophosphatidic acid or LPA). Third, the enzyme 1-acyl-sn-glycerol-3-phosphate acyltransferase converts LPA into phosphatidic acid (PA or 1,2-diacyl-sn-glycerol 3-phosphate) by esterifying an acyl-group to the sn-2 position of the glycerol backbone. PA is then transferred to the inner mitochondrial membrane to continue cardiolipin synthesis. Fourth, magnesium-dependent phosphatidate cytidylyltransferase catalyzes the conversion of PA into CDP-diacylglycerol. Fifth, CDP-diacylglycerol--glycerol-3-phosphate 3-phosphatidyltransferase synthesizes phosphatidylglycerophosphate (PGP). Sixth, phosphatidylglycerophosphatase and protein-tyrosine phosphatase dephosphorylates PGP to form phosphatidylglycerol (PG). Last, cardiolipin synthase catalyzes the synthesis of cardiolipin by transferring a phosphatidyl group from a second CDP-diacylglycerol to PG. It requires a divalent metal cation cofactor.

## Proteins
Glycerol-3-phosphate dehydrogenase [NAD(+)], cytoplasmic (Gpd1, P13707); Glycerol-3-phosphate dehydrogenase [NAD(+)], cytoplasmic (Gpd1, Q5DTS5); 1-Acyl-sn-glycerol-3-phosphate acyltransferase epsilon (Agpat5, Q9D1E8); 1-acyl-sn-glycerol-3-phosphate acyltransferase epsilon (Agpat5, Q8CGN6); Phosphatidate cytidylyltransferase 2 (Cds2, Q99L43); Phosphatidate cytidylyltransferase 2 (Cds2, Q6NSU1); CDP-diacylglycerol--glycerol-3-phosphate 3-phosphatidyltransferase, mitochondrial (Pgs1, Q8BHF7); CDP-diacylglycerol--glycerol-3-phosphate 3-phosphatidyltransferase, mitochondrial (Pgs1, Q8R4R7); Phosphatidylglycerophosphatase and protein-tyrosine phosphatase 1 (Ptpmt1, Q66GT5); Phosphatidylglycerophosphatase and protein-tyrosine phosphatase 1 (Ptpmt1, Q9D622); Glycerol-3-phosphate acyltransferase; Cardiolipin synthase

## Genes in the diagram
Gpam, Crls1

## Metabolites
Anteisotridecanoyl-CoA; CDP-DG(a-13:0/i-14:0); Coenzyme A; Cytidine monophosphate; Cytidine triphosphate; Dihydroxyacetone phosphate; Glycerol 3-phosphate; Hydrogen Ion; Isotetradecanoyl-CoA; LysoPA(a-13:0/0:0); NAD; NADH; PA(a-13:0/i-14:0); PG(16:0/16:0); PGP(a-13:0/i-14:0); Phosphate; Pyrophosphate; Water

## Reactions among these elements
1. Dihydroxyacetone phosphate + NADH => Glycerol 3-phosphate + NAD; enzyme: Glycerol-3-phosphate dehydrogenase [NAD(+)], cytoplasmic (Gpd1)
2. Anteisotridecanoyl-CoA + Glycerol 3-phosphate => Coenzyme A + LysoPA(a-13:0/0:0); enzyme: Glycerol-3-phosphate acyltransferase
3. LysoPA(a-13:0/0:0) + Isotetradecanoyl-CoA => PA(a-13:0/i-14:0) + Coenzyme A; enzyme: 1-Acyl-sn-glycerol-3-phosphate acyltransferase epsilon
4. Cytidine triphosphate + PA(a-13:0/i-14:0) => Pyrophosphate + CDP-DG(a-13:0/i-14:0); enzyme: Phosphatidate cytidylyltransferase 2
5. CDP-DG(a-13:0/i-14:0) + Glycerol 3-phosphate => PGP(a-13:0/i-14:0) + Cytidine monophosphate; enzyme: CDP-diacylglycerol--glycerol-3-phosphate 3-phosphatidyltransferase, mitochondrial